Tryptophan metabolism in Salmonella enterica subsp enterica serovar Enteritidis str 607307 6
Subsystem of AGORA2 Salmonella enterica subsp enterica serovar Enteritidis str 607307 6, a genome-scale metabolic model of Salmonella enterica subsp enterica serovar Enteritidis str 607307 6, version 2.01. It holds 9 reactions and 12 genes.

- 2 Acetyl-CoA <-> Acetoacetyl-CoA + CoA in the cytosol. Acetyl Coenzyme A C-Acetyltransferase (EC 2.3.1.9), encoded by (SEEE3076_RS27300 or SEEE3076_RS29310) or (SEEE3076_RS27300 or SEEE3076_RS45430 or SEEE3076_RS29310).
- chorismate + L-glutamine -> anthranilate + L-glutamate + H+ + Pyruvate in the cytosol. anthranilate synthase (EC 4.1.3.27), encoded by 891413.3.2186_2_5.peg or 891413.3.2187_1.peg.
- anthranilate + 5-Phospho-alpha-D-ribose 1-diphosphate -> Diphosphate + N-(5-Phospho-D-ribosyl)anthranilate in the cytosol. anthranilate phosphoribosyltransferase (EC 2.4.2.18), encoded by 891413.3.2186_2_5.peg.
- N-(5-Phospho-D-ribosyl)anthranilate <-> 1-(2-Carboxyphenylamino)-1-deoxy-D-ribulose 5-phosphate in the cytosol. phosphoribosylanthranilate isomerase (EC 5.3.1.24), encoded by 891413.3.2185_9_6.peg.
- 1-(2-Carboxyphenylamino)-1-deoxy-D-ribulose 5-phosphate + H+ -> C-(3-Indolyl)-glycerol 3-phosphate + CO2 + H2O in the cytosol. indole-3-glycerol-phosphate synthase (EC 4.1.1.48), encoded by 891413.3.2185_9_6.peg.
- C-(3-Indolyl)-glycerol 3-phosphate + L-serine -> Glyceraldehyde 3-phosphate + H2O + L-tryptophan in the cytosol. tryptophan synthase (indoleglycerol phosphate) (EC 4.2.1.20), encoded by 891413.3.2183_10.peg or 891413.3.2184_11.peg.
- C-(3-Indolyl)-glycerol 3-phosphate <-> Glyceraldehyde 3-phosphate + Indole in the cytosol. (1S,2R)-1-C-(indol-3-yl)glycerol 3-phosphate (EC 4.2.1.20), encoded by SEEE3076_RS34495 and SEEE3076_RS34500.
- Indole + L-serine -> H2O + L-tryptophan in the cytosol. tryptophan synthase (indole) (EC 4.2.1.122, 4.2.1.20), encoded by SEEE3076_RS34495 and SEEE3076_RS34500.
- chorismate + Ammonium -> anthranilate + H2O + H+ + Pyruvate in the cytosol. anthranilate synthase 2 (EC 4.1.3.27), encoded by SEEE3076_RS34510 and SEEE3076_RS34515.

Genes: SEEE3076_RS27300, SEEE3076_RS29310, SEEE3076_RS45430, 891413.3.2186_2_5.peg, 891413.3.2187_1.peg, SEEE3076_RS34510, SEEE3076_RS34515, 891413.3.2185_9_6.peg, 891413.3.2183_10.peg, 891413.3.2184_11.peg, SEEE3076_RS34495, SEEE3076_RS34500